Histidine metabolism - Methylobacterium sp. DM1
KEGG pathway metd00340
Organism: Methylobacterium sp. DM1 (Prokaryotes > Bacteria > Alphaproteobacteria > Methylobacterium)
The steps and any description are KEGG's general ones. This genome's genes are matched to them by orthology.
Only part of this genome's gene assignments is listed here.
Class: Metabolism > Amino acid metabolism

Histidine biosynthesis, PRPP => histidine (module M00026, complete in this genome):
1) 5-Phospho-alpha-D-ribose 1-diphosphate <=> 1-(5-Phospho-D-ribosyl)-ATP. 1-(5-Phospho-D-ribosyl)-ATP + Diphosphate <=> ATP + 5-Phospho-alpha-D-ribose 1-diphosphate (R01071, EC 2.4.2.17). Catalysed by ATP phosphoribosyltransferase: C0214_08455; ATP phosphoribosyltransferase regulatory subunit: C0214_08460.
2) 1-(5-Phospho-D-ribosyl)-ATP => Phosphoribosyl-AMP. 1-(5-Phospho-D-ribosyl)-ATP + H2O <=> Phosphoribosyl-AMP + Diphosphate (R04035, EC 3.6.1.31). Catalysed by phosphoribosyl-ATP pyrophosphohydrolase: C0214_14415.
3) Phosphoribosyl-AMP => 5-(5-Phospho-D-ribosylaminoformimino)-1-(5-phosphoribosyl)-imidazole-4-carboxamide. Phosphoribosyl-AMP + H2O <=> 5-(5-Phospho-D-ribosylaminoformimino)-1-(5-phosphoribosyl)-imidazole-4-carboxamide (R04037, EC 3.5.4.19). Catalysed by phosphoribosyl-AMP cyclohydrolase: C0214_12760.
4) 5-(5-Phospho-D-ribosylaminoformimino)-1-(5-phosphoribosyl)-imidazole-4-carboxamide <=> N-(5'-Phospho-D-1'-ribulosylformimino)-5-amino-1-(5''-phospho-D-ribosyl)-4-imidazolecarboxamide (R04640, EC 5.3.1.16). Catalysed by phosphoribosylformimino-5-aminoimidazole carboxamide ribotide isomerase: C0214_10545, C0214_14405.
5) N-(5'-Phospho-D-1'-ribulosylformimino)-5-amino-1-(5''-phospho-D-ribosyl)-4-imidazolecarboxamide => D-erythro-1-(Imidazol-4-yl)glycerol 3-phosphate. N-(5'-Phospho-D-1'-ribulosylformimino)-5-amino-1-(5''-phospho-D-ribosyl)-4-imidazolecarboxamide + L-Glutamine <=> D-erythro-1-(Imidazol-4-yl)glycerol 3-phosphate + 1-(5'-Phosphoribosyl)-5-amino-4-imidazolecarboxamide + L-Glutamate (R04558, EC 4.3.2.10). Catalysed by imidazole glycerol-phosphate synthase subunit HisF: C0214_14410; imidazole glycerol-phosphate synthase subunit HisH: C0214_14400.
6) D-erythro-1-(Imidazol-4-yl)glycerol 3-phosphate => 3-(Imidazol-4-yl)-2-oxopropyl phosphate. D-erythro-1-(Imidazol-4-yl)glycerol 3-phosphate <=> 3-(Imidazol-4-yl)-2-oxopropyl phosphate + H2O (R03457, EC 4.2.1.19). Catalysed by imidazoleglycerol-phosphate dehydratase: C0214_14390.
7) 3-(Imidazol-4-yl)-2-oxopropyl phosphate <=> L-Histidinol phosphate. L-Histidinol phosphate + 2-Oxoglutarate <=> 3-(Imidazol-4-yl)-2-oxopropyl phosphate + L-Glutamate (R03243, EC 2.6.1.9). Catalysed by histidinol-phosphate aminotransferase: C0214_09875.
8) L-Histidinol phosphate => L-Histidinol. L-Histidinol phosphate + H2O <=> L-Histidinol + Orthophosphate (R03013, EC 3.1.3.15). Catalysed by histidinol-phosphatase: C0214_20870, hisN (C0214_25060).
9) L-Histidinol => L-Histidinal. L-Histidinol + NAD+ <=> L-Histidinal + NADH + H+ (R03012, EC 1.1.1.23). Catalysed by histidinol dehydrogenase: hisD (C0214_11310).
10) L-Histidinal => L-Histidine. L-Histidinal + H2O + NAD+ <=> L-Histidine + NADH + H+ (R01163, EC 1.1.1.23). Catalysed by histidinol dehydrogenase: hisD.

Further reactions:
* L-Glutamate + L-Cysteine => gamma-L-Glutamyl-L-cysteine. ATP + L-Glutamate + L-Cysteine <=> ADP + Orthophosphate + gamma-L-Glutamyl-L-cysteine (R00894, EC 6.3.2.2). Catalysed by glutamate---cysteine ligase: C0214_03820.
* L-Histidine => Hercynine. L-Histidine + 3 S-Adenosyl-L-methionine + H+ <=> Hercynine + 3 S-Adenosyl-L-homocysteine (R01169, EC 2.1.1.44). Catalysed by L-histidine Nalpha-methyltransferase: egtD (C0214_13945), egtD (C0214_17830).
* N-Methylhistamine => Methylimidazole acetaldehyde. N-Methylhistamine + H2O + Oxygen <=> Methylimidazole acetaldehyde + Ammonia + Hydrogen peroxide (R04674, EC 1.4.3.4). Catalysed by monoamine oxidase: C0214_06930.

Modules complete in this genome:
* Histidine biosynthesis, PRPP => histidine (M00026)
